Folate Metabolism in an organism or community that the file does not name
Subsystem of EColiCore2 (ECC2) (SysBioChalmers/GEM2CB_model), a genome-scale metabolic model of an organism or community that the file does not name. It holds 6 reactions.
The model file names no subsystems; reactions are grouped by the subsystem or pathway that their identifiers have in BiGG, VMH, KEGG or MetaCyc, so a group may be only a fragment of its pathway.

reaction | equation | compartment | EC | gene rule | PMID
FTHFLi: Formate-tetrahydrofolate ligase | ATP + 5,6,7,8-Tetrahydrofolate + forBIO => 10-Formyltetrahydrofolate + ADP + Phosphate | cytosol | 6.3.4.3 | - | -
MTHFC: Methenyltetrahydrofolate cyclohydrolase | H2O + 5,10-Methenyltetrahydrofolate <=> 10-Formyltetrahydrofolate + H+ | cytosol | 1.5.1.15, 3.5.4.9 | - | -
GCALDD: Glycolaldehyde dehydrogenase | Glycolaldehyde + H2O + Nicotinamideadeninedinucleotide => Glycolate + 2 H+ + Nicotinamideadeninedinucleotide-reduced | cytosol | 1.2.1.21 | - | -
MTHFR2: 5,10-methylenetetrahydrofolate reductase (NADH) | 2 H+ + 5,10-Methylenetetrahydrofolate + Nicotinamideadeninedinucleotide-reduced => 5-Methyltetrahydrofolate + Nicotinamideadeninedinucleotide | cytosol | 1.5.1.20 | - | -
GLYCL: Glycine Cleavage System | Glycine + Nicotinamideadeninedinucleotide + 5,6,7,8-Tetrahydrofolate => CO2 + 5,10-Methylenetetrahydrofolate + Nicotinamideadeninedinucleotide-reduced + Ammonium | cytosol | 1.4.4.2, 1.8.1.4, 2.1.2.10 | - | -
MTHFD: Methylenetetrahydrofolate dehydrogenase (NADP) | 5,10-Methylenetetrahydrofolate + Nicotinamideadeninedinucleotidephosphate <=> 5,10-Methenyltetrahydrofolate + Nicotinamideadeninedinucleotidephosphate-reduced | cytosol | 1.5.1.5 | - | -